A KEGG organism pathway
Organism: Melaminivora suipulveris (Prokaryotes > Bacteria > Betaproteobacteria > Melaminivora) (part 1 of 2)
Derived from the reference map by orthology, which does not show that the pathway is active here.

[Reaction sequence 1]
(1) Catechol <=> 2-Hydroxymuconate semialdehyde. Catechol + Oxygen <=> 2-Hydroxymuconate semialdehyde (R00816, EC 1.13.11.2). Catalysed by catechol 2,3-dioxygenase: C6568_07875.
(2) 2-Hydroxymuconate semialdehyde <=> 2-Hydroxymuconate. 2-Hydroxymuconate semialdehyde + NAD+ + H2O <=> 2-Hydroxymuconate + NADH + H+ (R02762, EC 1.2.1.85). Catalysed by aminomuconate-semialdehyde/2-hydroxymuconate-6-semialdehyde dehydrogenase: C6568_07865.
(3) 2-Hydroxymuconate <=> gamma-Oxalocrotonate (R03966, EC 5.3.2.6). Catalysed by 4-oxalocrotonate tautomerase: C6568_07425, C6568_07835.
(4) gamma-Oxalocrotonate <=> 2-Hydroxy-2,4-pentadienoate. gamma-Oxalocrotonate <=> 2-Hydroxy-2,4-pentadienoate + CO2 (R02602, EC 4.1.1.77). Catalysed by 2-oxo-3-hexenedioate decarboxylase: dmpH (C6568_07845).
(5) 2-Hydroxy-2,4-pentadienoate <=> 4-Hydroxy-2-oxopentanoate. 2-Hydroxy-2,4-pentadienoate + H2O <=> 4-Hydroxy-2-oxopentanoate (R02601, EC 4.2.1.80). Catalysed by 2-keto-4-pentenoate hydratase: C6568_00010; 2-oxopent-4-enoate/cis-2-oxohex-4-enoate hydratase: dmpE (C6568_07860).
(6) 4-Hydroxy-2-oxopentanoate <=> Pyruvate + Acetaldehyde. Acetaldehyde + Pyruvate <=> 4-Hydroxy-2-oxopentanoate (R00750, EC 4.1.3.39). Catalysed by 4-hydroxy-2-oxovalerate/4-hydroxy-2-oxohexanoate aldolase: dmpG (C6568_07850).
(7) Acetaldehyde <=> Acetyl-CoA. Acetaldehyde + CoA + NAD+ <=> Acetyl-CoA + NADH + H+ (R00228, EC 1.2.1.10). Catalysed by acetaldehyde/propanal dehydrogenase: C6568_07855.
(8) New starting compound: 4-Methylcatechol <=> 2-Hydroxy-5-methyl-cis,cis-muconic semialdehyde. 4-Methylcatechol + Oxygen <=> 2-Hydroxy-5-methyl-cis,cis-muconic semialdehyde (R05295, EC 1.13.11.2). Catalysed by catechol 2,3-dioxygenase: C6568_07875.
(9) 2-Hydroxy-5-methyl-cis,cis-muconic semialdehyde <=> 2-Hydroxy-5-methyl-cis,cis-muconate. 2-Hydroxy-5-methyl-cis,cis-muconic semialdehyde + NAD+ + H2O <=> 2-Hydroxy-5-methyl-cis,cis-muconate + NADH + H+ (R05353, EC 1.2.1.85). Catalysed by aminomuconate-semialdehyde/2-hydroxymuconate-6-semialdehyde dehydrogenase: C6568_07865.
(10) 2-Hydroxy-5-methyl-cis,cis-muconate <=> 2-Oxo-5-methyl-cis-muconate (R05389, EC 5.3.2.6). Catalysed by 4-oxalocrotonate tautomerase: C6568_07425, C6568_07835.
(11) 2-Oxo-5-methyl-cis-muconate <=> 2-Hydroxy-cis-hex-2,4-dienoate. 2-Oxo-5-methyl-cis-muconate <=> 2-Hydroxy-cis-hex-2,4-dienoate + CO2 (R05374, EC 4.1.1.77). Catalysed by 2-oxo-3-hexenedioate decarboxylase: dmpH.
(12) 2-Hydroxy-cis-hex-2,4-dienoate <=> 4-Hydroxy-2-oxohexanoic acid. 2-Hydroxy-cis-hex-2,4-dienoate + H2O <=> 4-Hydroxy-2-oxohexanoic acid (R05864, EC 4.2.1.132). Catalysed by 2-oxopent-4-enoate/cis-2-oxohex-4-enoate hydratase: dmpE.
(13) 4-Hydroxy-2-oxohexanoic acid <=> Pyruvate + Propanal. Propanal + Pyruvate <=> 4-Hydroxy-2-oxohexanoic acid (R05298, EC 4.1.3.43). Catalysed by 4-hydroxy-2-oxovalerate/4-hydroxy-2-oxohexanoate aldolase: dmpG.
(14) Propanal <=> Propanoyl-CoA. Propanal + NAD+ + CoA <=> Propanoyl-CoA + NADH + H+ (R09097, EC 1.2.1.87). Catalysed by acetaldehyde/propanal dehydrogenase: C6568_07855.

[Reaction sequence 2]
(1) D-Fructose 6-phosphate + D-Glyceraldehyde 3-phosphate <=> D-Erythrose 4-phosphate + D-Xylulose 5-phosphate (R01067, EC 2.2.1.1). Catalysed by transketolase: tkt (C6568_09865).
(2) D-Erythrose 4-phosphate + D-Fructose 6-phosphate <=> Sedoheptulose 7-phosphate + D-Glyceraldehyde 3-phosphate. Sedoheptulose 7-phosphate + D-Glyceraldehyde 3-phosphate <=> D-Erythrose 4-phosphate + D-Fructose 6-phosphate (R08575, EC 2.2.1.2). Catalysed by transaldolase: tal (C6568_04850).
(3) Sedoheptulose 7-phosphate + D-Glyceraldehyde 3-phosphate <=> D-Ribose 5-phosphate + D-Xylulose 5-phosphate (R01641, EC 2.2.1.1). Catalysed by transketolase: tkt.
(4) D-Xylulose 5-phosphate <=> D-Ribulose 5-phosphate. D-Ribulose 5-phosphate <=> D-Xylulose 5-phosphate (R01529, EC 5.1.3.1). Catalysed by ribulose-phosphate 3-epimerase: C6568_07185.
(5) D-Ribulose 5-phosphate <=> D-Ribose 5-phosphate. D-Ribose 5-phosphate <=> D-Ribulose 5-phosphate (R01056, EC 5.3.1.6). Catalysed by ribose 5-phosphate isomerase A: C6568_17465.

[Reaction sequence 3]
(1) Benzene <=> Phenol. Benzene + Oxygen + NADH + H+ <=> Phenol + NAD+ + H2O (R10042, EC 1.14.13.244). Catalysed by phenol/toluene 2-monooxygenase (NADH) P3/A3: C6568_07895; phenol/toluene 2-monooxygenase (NADH) P1/A1: C6568_07905; phenol/toluene 2-monooxygenase (NADH) P2/A2: C6568_07900; phenol/toluene 2-monooxygenase (NADH) P4/A4: C6568_07890; phenol/toluene 2-monooxygenase (NADH) P5/A5: C6568_07885; phenol/toluene 2-monooxygenase (NADH) P0/A0: C6568_07910.
(2) Phenol <=> Catechol. Phenol + Oxygen + NADH + H+ <=> Catechol + NAD+ + H2O (R10043, EC 1.14.13.244). Catalysed by phenol/toluene 2-monooxygenase (NADH) P3/A3: C6568_07895; phenol/toluene 2-monooxygenase (NADH) P1/A1: C6568_07905; phenol/toluene 2-monooxygenase (NADH) P2/A2: C6568_07900; phenol/toluene 2-monooxygenase (NADH) P4/A4: C6568_07890; phenol/toluene 2-monooxygenase (NADH) P5/A5: C6568_07885; phenol/toluene 2-monooxygenase (NADH) P0/A0: C6568_07910.

[Reaction sequence 4]
(1) Acetyl-CoA <=> Acetyl phosphate. Acetyl-CoA + Orthophosphate <=> CoA + Acetyl phosphate (R00230, EC 2.3.1.8). Catalysed by phosphate acetyltransferase: C6568_06340.
(2) Acetyl phosphate <=> Acetate. ATP + Acetate <=> ADP + Acetyl phosphate (R00315, EC 2.7.2.1). Catalysed by acetate kinase: C6568_06335.

[Reaction sequence 5]
(1) Phosphoenolpyruvate + CO2 <=> Oxaloacetate. Orthophosphate + Oxaloacetate <=> H2O + Phosphoenolpyruvate + CO2 (R00345, EC 4.1.1.31). Catalysed by phosphoenolpyruvate carboxylase: C6568_14155.
(2) Oxaloacetate <=> (S)-Malate. (S)-Malate + NAD+ <=> Oxaloacetate + NADH + H+ (R00342, EC 1.1.1.37). Catalysed by malate dehydrogenase: C6568_02095.

[Reaction sequence 6 (genes listed for only part of it)]
(1) CO2 + D-Ribulose 1,5-bisphosphate <=> 3-Phospho-D-glycerate. Reaction R00024. No gene is listed for this step.
(2) 3-Phospho-D-glycerate <=> 3-Phospho-D-glyceroyl phosphate. ATP + 3-Phospho-D-glycerate <=> ADP + 3-Phospho-D-glyceroyl phosphate (R01512, EC 2.7.2.3). Catalysed by phosphoglycerate kinase: pgk (C6568_08670).
(3) 3-Phospho-D-glyceroyl phosphate <=> D-Glyceraldehyde 3-phosphate. D-Glyceraldehyde 3-phosphate + Orthophosphate + NAD+ <=> 3-Phospho-D-glyceroyl phosphate + NADH + H+ (R01061, EC 1.2.1.12). Catalysed by glyceraldehyde 3-phosphate dehydrogenase (phosphorylating): gap (C6568_09870).
(4) D-Glyceraldehyde 3-phosphate <=> Glycerone phosphate (R01015, EC 5.3.1.1). Catalysed by triosephosphate isomerase (TIM): C6568_13305.
(5) D-Glyceraldehyde 3-phosphate + Glycerone phosphate <=> D-Fructose 1,6-bisphosphate. D-Fructose 1,6-bisphosphate <=> Glycerone phosphate + D-Glyceraldehyde 3-phosphate (R01068, EC 4.1.2.13). Catalysed by fructose-bisphosphate aldolase, class II: C6568_09815.
(6) D-Fructose 1,6-bisphosphate <=> D-Fructose 6-phosphate. D-Fructose 1,6-bisphosphate + H2O <=> D-Fructose 6-phosphate + Orthophosphate (R00762, EC 3.1.3.11). Catalysed by fructose-1,6-bisphosphatase I: C6568_17690.
(7) D-Fructose 6-phosphate + D-Glyceraldehyde 3-phosphate <=> D-Erythrose 4-phosphate + D-Xylulose 5-phosphate. Reaction R01067 (tkt), as in step 1 of reaction sequence 2.
(8) D-Erythrose 4-phosphate + Glycerone phosphate <=> Sedoheptulose 1,7-bisphosphate. Sedoheptulose 1,7-bisphosphate <=> Glycerone phosphate + D-Erythrose 4-phosphate (R01829, EC 4.1.2.13). Catalysed by fructose-bisphosphate aldolase, class II: C6568_09815.
(9) From the product of step 7: D-Erythrose 4-phosphate + D-Fructose 6-phosphate <=> Sedoheptulose 7-phosphate + D-Glyceraldehyde 3-phosphate. Reaction R08575 (tal), as in step 2 of reaction sequence 2.
(10) From the product of step 8: Sedoheptulose 1,7-bisphosphate <=> Sedoheptulose 7-phosphate. Reaction R01845. No gene is listed for this step.
(11) Sedoheptulose 7-phosphate + D-Glyceraldehyde 3-phosphate <=> D-Ribose 5-phosphate + D-Xylulose 5-phosphate. Reaction R01641 (tkt), as in step 3 of reaction sequence 2.
(12) D-Ribose 5-phosphate <=> D-Ribulose 5-phosphate. Reaction R01056 (C6568_17465), as in step 5 of reaction sequence 2.
(13) From the product of step 11: D-Xylulose 5-phosphate <=> D-Ribulose 5-phosphate. Reaction R01529 (C6568_07185), as in step 4 of reaction sequence 2.
(14) D-Ribulose 5-phosphate <=> D-Ribulose 1,5-bisphosphate. Reaction R01523. No gene is listed for this step.

[Reaction sequence 7 (genes listed for only part of it)]
(1) Acetyl-CoA <=> Pyruvate. Reaction R01196. No gene is listed for this step.
(2) Pyruvate <=> Phosphoenolpyruvate. ATP + Pyruvate + H2O <=> AMP + Phosphoenolpyruvate + Orthophosphate (R00199, EC 2.7.9.2). Catalysed by pyruvate, water dikinase: C6568_14575.
(3) Phosphoenolpyruvate <=> Oxaloacetate. Reaction R00345 (C6568_14155), as in step 1 of reaction sequence 5.
(4) Oxaloacetate <=> (S)-Malate. Reaction R00342 (C6568_02095), as in step 2 of reaction sequence 5.
(5) (S)-Malate <=> Fumarate. (S)-Malate <=> Fumarate + H2O (R01082, EC 4.2.1.2). Catalysed by fumarate hydratase, class I: C6568_14075; fumarate hydratase, class II: fumC (C6568_14080).
(6) Fumarate <=> Succinate. Quinone + Succinate <=> Hydroquinone + Fumarate (R02164, EC 1.3.5.1). Catalysed by succinate dehydrogenase flavoprotein subunit: C6568_02115; succinate dehydrogenase iron-sulfur subunit: sdhB (C6568_02120); succinate dehydrogenase cytochrome b subunit: sdhC (C6568_02105); succinate dehydrogenase membrane anchor subunit: sdhD (C6568_02110).
(7) Succinate <=> Succinyl-CoA. ATP + Succinate + CoA <=> ADP + Orthophosphate + Succinyl-CoA (R00405, EC 6.2.1.5). Catalysed by succinyl-CoA synthetase alpha subunit: C6568_10285; succinyl-CoA synthetase beta subunit: C6568_10290.
(8) Succinyl-CoA <=> Succinate semialdehyde. Reaction R09280. No gene is listed for this step.
(9) Succinate semialdehyde <=> 4-Hydroxybutanoic acid. Reaction R09281. No gene is listed for this step.
(10) 4-Hydroxybutanoic acid <=> 4-Hydroxybutyryl-CoA. Reaction R09279. No gene is listed for this step.
(11) 4-Hydroxybutyryl-CoA <=> Crotonoyl-CoA. 4-Hydroxybutyryl-CoA <=> Crotonoyl-CoA + H2O (R10782, EC 4.2.1.120). Catalysed by 4-hydroxybutyryl-CoA dehydratase / vinylacetyl-CoA-Delta-isomerase: C6568_04615.
(12) Crotonoyl-CoA <=> (S)-3-Hydroxybutanoyl-CoA. (S)-3-Hydroxybutanoyl-CoA <=> Crotonoyl-CoA + H2O (R03026, EC 4.2.1.17). Catalysed by enoyl-CoA hydratase: C6568_12030; 3-hydroxyacyl-CoA dehydrogenase / enoyl-CoA hydratase / 3-hydroxybutyryl-CoA epimerase: C6568_13675.
(13) (S)-3-Hydroxybutanoyl-CoA <=> Acetoacetyl-CoA. (S)-3-Hydroxybutanoyl-CoA + NAD+ <=> Acetoacetyl-CoA + NADH + H+ (R01975, EC 1.1.1.35). Catalysed by 3-hydroxyacyl-CoA dehydrogenase / enoyl-CoA hydratase / 3-hydroxybutyryl-CoA epimerase: C6568_13675; 3-hydroxyacyl-CoA dehydrogenase: C6568_01980, C6568_05360, C6568_11590.
(14) Acetoacetyl-CoA <=> Acetyl-CoA. 2 Acetyl-CoA <=> CoA + Acetoacetyl-CoA (R00238, EC 2.3.1.16, 2.3.1.9). Catalysed by acetyl-CoA C-acetyltransferase: C6568_00855, C6568_01975, C6568_08380, C6568_11280, C6568_11595, C6568_13680, C6568_16205; acetyl-CoA acyltransferase: C6568_05355, C6568_08460.

[Reaction sequence 8 (genes listed for only part of it)]
(1) beta-D-Glucose 6-phosphate <=> D-Glucono-1,5-lactone 6-phosphate. beta-D-Glucose 6-phosphate + NADP+ <=> D-Glucono-1,5-lactone 6-phosphate + NADPH + H+ (R02736, EC 1.1.1.363, 1.1.1.49). Catalysed by glucose-6-phosphate 1-dehydrogenase: zwf (C6568_04855). Alternatively: beta-D-Glucose 6-phosphate + NAD+ <=> D-Glucono-1,5-lactone 6-phosphate + NADH + H+ (R10907, EC 1.1.1.363). Catalysed by glucose-6-phosphate 1-dehydrogenase: zwf.
(2) D-Glucono-1,5-lactone 6-phosphate <=> 6-Phospho-D-gluconate. Reaction R02035. No gene is listed for this step.
(3) 6-Phospho-D-gluconate <=> D-Ribulose 5-phosphate. Reaction R01528 or R10221. No gene is listed for this step.
(4) D-Ribulose 5-phosphate <=> D-Xylulose 5-phosphate. Reaction R01529 (C6568_07185), as in step 4 of reaction sequence 2.
(5) From the product of step 3: D-Ribulose 5-phosphate <=> D-Ribose 5-phosphate. Reaction R01056 (C6568_17465), as in step 5 of reaction sequence 2.
(6) D-Ribose 5-phosphate + D-Xylulose 5-phosphate <=> Sedoheptulose 7-phosphate + D-Glyceraldehyde 3-phosphate. Reaction R01641 (tkt), as in step 3 of reaction sequence 2.
(7) Sedoheptulose 7-phosphate + D-Glyceraldehyde 3-phosphate <=> D-Erythrose 4-phosphate + D-Fructose 6-phosphate. Reaction R08575 (tal), as in step 2 of reaction sequence 2.
(8) D-Erythrose 4-phosphate + D-Xylulose 5-phosphate <=> D-Fructose 6-phosphate + D-Glyceraldehyde 3-phosphate. Reaction R01067 (tkt), as in step 1 of reaction sequence 2.
(9) D-Fructose 6-phosphate <=> alpha-D-Glucose 6-phosphate. alpha-D-Glucose 6-phosphate <=> D-Fructose 6-phosphate (R13199, EC 5.3.1.9). Catalysed by glucose-6-phosphate isomerase: C6568_04845.
(10) alpha-D-Glucose 6-phosphate <=> beta-D-Glucose 6-phosphate (R02739, EC 5.3.1.9). Catalysed by glucose-6-phosphate isomerase: C6568_04845.

[Reaction sequence 9 (genes listed for only part of it)]
(1) Acetyl-CoA <=> Pyruvate. Reaction R01196 or R10866. No gene is listed for this step.
(2) Pyruvate <=> Phosphoenolpyruvate. Reaction R00199 (C6568_14575), as in step 2 of reaction sequence 7.
(3) Phosphoenolpyruvate <=> Oxaloacetate. Reaction R00345 (C6568_14155), as in step 1 of reaction sequence 5.
(4) Oxaloacetate <=> (S)-Malate. Reaction R00342 (C6568_02095), as in step 2 of reaction sequence 5.
(5) (S)-Malate <=> Fumarate. Reaction R01082 (C6568_14075, fumC), as in step 5 of reaction sequence 7.
(6) Fumarate <=> Succinate. Reaction R02164 (C6568_02115, sdhB, sdhC, sdhD), as in step 6 of reaction sequence 7.
(7) Succinate <=> Succinyl-CoA. Reaction R00405 (C6568_10285, C6568_10290), as in step 7 of reaction sequence 7.
(8) Succinyl-CoA <=> 2-Oxoglutarate. Reaction R01197. No gene is listed for this step.
(9) 2-Oxoglutarate <=> Isocitrate. Isocitrate + NADP+ <=> 2-Oxoglutarate + CO2 + NADPH + H+ (R00267, EC 1.1.1.42). Catalysed by isocitrate dehydrogenase: C6568_01605, C6568_01630.
(10) Isocitrate <=> cis-Aconitate. Isocitrate <=> cis-Aconitate + H2O (R01900, EC 4.2.1.3). Catalysed by aconitate hydratase: acnA (C6568_14275); aconitate hydratase 2 / 2-methylisocitrate dehydratase: acnB (C6568_02080).
(11) cis-Aconitate <=> Citrate. Citrate <=> cis-Aconitate + H2O (R01325, EC 4.2.1.3). Catalysed by aconitate hydratase: acnA; aconitate hydratase 2 / 2-methylisocitrate dehydratase: acnB.
(12) Citrate <=> (3S)-Citryl-CoA. Reaction R01322. No gene is listed for this step.
(13) (3S)-Citryl-CoA <=> Oxaloacetate + Acetyl-CoA. Reaction R00354. No gene is listed for this step.

[Reaction sequence 10 (genes listed for only part of it)]
(1) Phenylacetic acid <=> Phenylacetyl-CoA. ATP + Phenylacetic acid + CoA <=> AMP + Diphosphate + Phenylacetyl-CoA (R02539, EC 6.2.1.30). Catalysed by phenylacetate-CoA ligase: paaF (C6568_07250).
(2) Phenylacetyl-CoA <=> 2-(1,2-Epoxy-1,2-dihydrophenyl)acetyl-CoA. Phenylacetyl-CoA + Oxygen + NADPH + H+ <=> 2-(1,2-Epoxy-1,2-dihydrophenyl)acetyl-CoA + H2O + NADP+ (R09838, EC 1.14.13.149). Catalysed by ring-1,2-phenylacetyl-CoA epoxidase subunit PaaA: C6568_07265; ring-1,2-phenylacetyl-CoA epoxidase subunit PaaB: C6568_07270; ring-1,2-phenylacetyl-CoA epoxidase subunit PaaC: paaI (C6568_07275); ring-1,2-phenylacetyl-CoA epoxidase subunit PaaD: paaJ (C6568_07280); ring-1,2-phenylacetyl-CoA epoxidase subunit PaaE: paaK (C6568_07285).
(3) 2-(1,2-Epoxy-1,2-dihydrophenyl)acetyl-CoA <=> 2-Oxepin-2(3H)-ylideneacetyl-CoA (R09837, EC 5.3.3.18). Catalysed by 2-(1,2-epoxy-1,2-dihydrophenyl)acetyl-CoA isomerase: C6568_07240, C6568_08390, C6568_08935.
(4) 2-Oxepin-2(3H)-ylideneacetyl-CoA <=> 3-Oxo-5,6-dehydrosuberyl-CoA semialdehyde. Reaction R09836. No gene is listed for this step.
(5) 3-Oxo-5,6-dehydrosuberyl-CoA semialdehyde <=> 3-Oxo-5,6-dehydrosuberyl-CoA. Reaction R09820. No gene is listed for this step.
(6) 3-Oxo-5,6-dehydrosuberyl-CoA <=> 5-Carboxy-2-pentenoyl-CoA. 3-Oxo-5,6-dehydrosuberyl-CoA + CoA <=> 5-Carboxy-2-pentenoyl-CoA + Acetyl-CoA (R09839, EC 2.3.1.223). Catalysed by 2-(1,2-epoxy-1,2-dihydrophenyl)acetyl-CoA isomerase: C6568_07240, C6568_08390, C6568_08935.
(7) 5-Carboxy-2-pentenoyl-CoA <=> (3S)-3-Hydroxyadipyl-CoA. 5-Carboxy-2-pentenoyl-CoA + H2O <=> (3S)-3-Hydroxyadipyl-CoA (R06942, EC 4.2.1.17). Catalysed by enoyl-CoA hydratase: C6568_12030; 3-hydroxyacyl-CoA dehydrogenase / enoyl-CoA hydratase / 3-hydroxybutyryl-CoA epimerase: C6568_13675.
(8) (3S)-3-Hydroxyadipyl-CoA <=> 3-Oxoadipyl-CoA. (3S)-3-Hydroxyadipyl-CoA + NAD+ <=> 3-Oxoadipyl-CoA + NADH + H+ (R06941, EC 1.1.1.157, 1.1.1.35). Catalysed by 3-hydroxybutyryl-CoA dehydrogenase: C6568_06350; 3-hydroxyacyl-CoA dehydrogenase / enoyl-CoA hydratase / 3-hydroxybutyryl-CoA epimerase: C6568_13675.
(9) 3-Oxoadipyl-CoA <=> Succinyl-CoA. Succinyl-CoA + Acetyl-CoA <=> CoA + 3-Oxoadipyl-CoA (R00829, EC 2.3.1.16). Catalysed by acetyl-CoA acyltransferase: C6568_05355, C6568_08460.

[Reaction sequence 11 (genes listed for only part of it)]
(1) Glycine <=> L-Serine. 5,10-Methylenetetrahydrofolate + Glycine + H2O <=> Tetrahydrofolate + L-Serine (R00945, EC 2.1.2.1). Catalysed by glycine hydroxymethyltransferase: glyA (C6568_14895).
(2) L-Serine <=> Hydroxypyruvate. Reaction R00588. No gene is listed for this step.
(3) Hydroxypyruvate <=> D-Glycerate. D-Glycerate + NAD+ <=> Hydroxypyruvate + NADH + H+ (R01388, EC 1.1.1.81). Catalysed by glyoxylate/hydroxypyruvate/2-ketogluconate reductase: C6568_15605; glyoxylate/hydroxypyruvate reductase: C6568_11505.
(4) D-Glycerate <=> 2-Phospho-D-glycerate. D-Glycerate + ATP <=> 2-Phospho-D-glycerate + ADP (R08572, EC 2.7.1.165). Catalysed by glycerate 2-kinase: C6568_14195.
(5) 2-Phospho-D-glycerate <=> Phosphoenolpyruvate. 2-Phospho-D-glycerate <=> Phosphoenolpyruvate + H2O (R00658, EC 4.2.1.11). Catalysed by enolase 1/2/3: C6568_13515.
(6) Phosphoenolpyruvate <=> Oxaloacetate. Reaction R00345 (C6568_14155), as in step 1 of reaction sequence 5.
(7) Oxaloacetate <=> (S)-Malate. Reaction R00342 (C6568_02095), as in step 2 of reaction sequence 5.
(8) (S)-Malate <=> L-Malyl-CoA. Reaction R01256. No gene is listed for this step.
(9) L-Malyl-CoA <=> Glyoxylate. Reaction R00473. No gene is listed for this step.
(10) Glyoxylate <=> Glycine. Reaction R00588. No gene is listed for this step.

[Reaction sequence 12 (genes listed for only part of it)]
(1) Nitrate <=> Nitrite. Nitrite + Acceptor + H2O <=> Nitrate + Reduced acceptor (R00798, EC 1.7.99.-). Catalysed by nitrate reductase / nitrite oxidoreductase, alpha subunit: C6568_06865; nitrate reductase / nitrite oxidoreductase, beta subunit: narH (C6568_06860); nitrate reductase gamma subunit: narI (C6568_06850).
(2) Nitrite <=> Nitric oxide. Nitric oxide + H2O + Ferricytochrome c <=> Nitrite + Ferrocytochrome c + H+ (R00783, EC 1.7.2.1). Catalysed by nitrite reductase (NO-forming) / hydroxylamine reductase: C6568_09615. Alternatively: Nitric oxide + H2O + Oxidized azurin <=> Nitrite + Reduced azurin + H+ (R00785, EC 1.7.2.1). Catalysed by nitrite reductase (NO-forming) / hydroxylamine reductase: C6568_09615.
(3) Nitric oxide <=> Nitrous oxide. 2 Nitric oxide + 2 Ferrocytochrome c + 2 H+ <=> Nitrous oxide + 2 Ferricytochrome c + H2O (R00294, EC 1.7.2.5). Catalysed by nitric oxide reductase subunit C: C6568_03735; nitric oxide reductase subunit B: C6568_03730, C6568_08490.
(4) Nitrous oxide <=> Nitrogen. Reaction R02804. No gene is listed for this step.

[Reaction sequence 13 (genes listed for only part of it)]
(1) beta-D-Glucose 6-phosphate <=> D-Glucono-1,5-lactone 6-phosphate. Reaction R02736 (zwf), as in step 1 of reaction sequence 8.
(2) D-Glucono-1,5-lactone 6-phosphate <=> 6-Phospho-D-gluconate. Reaction R02035. No gene is listed for this step.
(3) 6-Phospho-D-gluconate <=> 2-Dehydro-3-deoxy-6-phospho-D-gluconate. 6-Phospho-D-gluconate <=> 2-Dehydro-3-deoxy-6-phospho-D-gluconate + H2O (R02036, EC 4.2.1.12). Catalysed by phosphogluconate dehydratase: C6568_01020.
(4) 2-Dehydro-3-deoxy-6-phospho-D-gluconate <=> D-Glyceraldehyde 3-phosphate + Pyruvate (R05605, EC 4.1.2.14). Catalysed by 2-dehydro-3-deoxyphosphogluconate aldolase / (4S)-4-hydroxy-2-oxoglutarate aldolase: C6568_01015.

[Reaction sequence 14 (genes listed for only part of it)]
(1) S,S-Dimethyl-beta-propiothetin <=> 3-(Methylthio)propanoate. Reaction R10333. No gene is listed for this step.
(2) 3-(Methylthio)propanoate <=> 3-(Methylthio)propanoyl-CoA. ATP + 3-(Methylthio)propanoate + CoA <=> AMP + Diphosphate + 3-(Methylthio)propanoyl-CoA (R10820, EC 6.2.1.44). Catalysed by 3-(methylthio)propionyl---CoA ligase: C6568_02045, C6568_14615.
(3) 3-(Methylthio)propanoyl-CoA <=> 3-(Methylthio)acryloyl-CoA. 3-(Methylthio)propanoyl-CoA + Acceptor <=> 3-(Methylthio)acryloyl-CoA + Reduced acceptor (R11130, EC 1.3.99.41). Catalysed by 3-(methylsulfanyl)propanoyl-CoA dehydrogenase: C6568_02160, C6568_05370.
(4) 3-(Methylthio)acryloyl-CoA <=> Methanethiol + Acetaldehyde. Reaction R10936. No gene is listed for this step.

[Further reactions]
  Acetyl-CoA <=> Malonyl-CoA. ATP + Acetyl-CoA + HCO3- <=> ADP + Orthophosphate + Malonyl-CoA (R00742, EC 6.4.1.2). Catalysed by acetyl-CoA carboxylase, biotin carboxylase subunit: accC (C6568_11925); acetyl-CoA carboxylase carboxyl transferase subunit alpha: C6568_01810; acetyl-CoA carboxylase carboxyl transferase subunit beta: C6568_02990; acetyl-CoA carboxylase biotin carboxyl carrier protein: C6568_11920.
  3-Hydroxypropionyl-CoA <=> Propenoyl-CoA. 3-Hydroxypropionyl-CoA <=> Propenoyl-CoA + H2O (R03045, EC 4.2.1.17). Catalysed by enoyl-CoA hydratase: C6568_12030; 3-hydroxyacyl-CoA dehydrogenase / enoyl-CoA hydratase / 3-hydroxybutyryl-CoA epimerase: C6568_13675.
  Propanoyl-CoA <=> (S)-Methylmalonyl-CoA. ATP + Propanoyl-CoA + HCO3- <=> ADP + Orthophosphate + (S)-Methylmalonyl-CoA (R01859, EC 6.4.1.3). Catalysed by propionyl-CoA carboxylase alpha subunit: C6568_00930; propionyl-CoA carboxylase beta subunit: C6568_00925.
  (R)-Methylmalonyl-CoA <=> Succinyl-CoA (R00833, EC 5.4.99.2). Catalysed by methylmalonyl-CoA mutase: C6568_00915.
  Acetoacetyl-CoA <=> (R)-3-Hydroxybutanoyl-CoA. (R)-3-Hydroxybutanoyl-CoA + NADP+ <=> Acetoacetyl-CoA + NADPH + H+ (R01977, EC 1.1.1.36). Catalysed by acetoacetyl-CoA reductase: C6568_00860.
  Oxaloacetate + Acetyl-CoA <=> Citrate. Citrate + CoA <=> Acetyl-CoA + H2O + Oxaloacetate (R00351, EC 2.3.3.1). Catalysed by citrate synthase: gltA (C6568_02130).
  Isocitrate <=> Oxalosuccinate. Isocitrate + NADP+ <=> Oxalosuccinate + NADPH + H+ (R01899, EC 1.1.1.42). Catalysed by isocitrate dehydrogenase: C6568_01605, C6568_01630.
  Oxalosuccinate <=> 2-Oxoglutarate. Oxalosuccinate <=> 2-Oxoglutarate + CO2 (R00268, EC 1.1.1.42). Catalysed by isocitrate dehydrogenase: C6568_01605, C6568_01630.
  2-Oxoglutarate <=> L-Glutamate. L-Glutamate + NADP+ + H2O <=> 2-Oxoglutarate + Ammonia + NADPH + H+ (R00248, EC 1.4.1.3, 1.4.1.4). Catalysed by glutamate dehydrogenase (NAD(P)+): C6568_08300; glutamate dehydrogenase (NADP+): C6568_13410.
  5-Oxopentanoate <=> Glutarate. 5-Oxopentanoate + NAD+ + H2O <=> Glutarate + NADH + H+ (R02401, EC 1.2.1.20). Catalysed by succinate-semialdehyde dehydrogenase / glutarate-semialdehyde dehydrogenase: C6568_13725.
  Glutarate <=> Glutaryl-CoA. Glutarate + Succinyl-CoA <=> Glutaryl-CoA + Succinate (R13035, EC 2.8.3.-). Catalysed by glutaryl-CoA transferase: C6568_08310.
  Glutaryl-CoA <=> Crotonoyl-CoA. Glutaryl-CoA + Electron-transferring flavoprotein <=> Crotonoyl-CoA + Reduced electron-transferring flavoprotein + CO2 (R02488, EC 1.3.8.6). Catalysed by glutaryl-CoA dehydrogenase: C6568_14480.
  Delta1-Piperideine-2-carboxylate <=> L-Pipecolate. L-Pipecolate + NADP+ <=> Delta1-Piperideine-2-carboxylate + NADPH + H+ (R02203, EC 1.5.1.21). Catalysed by delta1-piperideine-2-carboxylate reductase: C6568_14630.
  trans-3-Hydroxycinnamate <=> trans-2,3-Dihydroxycinnamate. trans-3-Hydroxycinnamate + Oxygen + NADH + H+ <=> trans-2,3-Dihydroxycinnamate + H2O + NAD+ (R06787, EC 1.14.13.127). Catalysed by 3-(3-hydroxy-phenyl)propionate hydroxylase: C6568_02005.
  Acetate <=> Acetyl-CoA. ATP + Acetate + CoA <=> AMP + Diphosphate + Acetyl-CoA (R00235, EC 6.2.1.1). Catalysed by acetyl-CoA synthetase: acs (C6568_14115).
  10-Formyltetrahydrofolate <=> 5,10-Methenyltetrahydrofolate. 5,10-Methenyltetrahydrofolate + H2O <=> 10-Formyltetrahydrofolate + H+ (R01655, EC 3.5.4.9). Catalysed by methylenetetrahydrofolate dehydrogenase (NADP+) / methenyltetrahydrofolate cyclohydrolase: C6568_17480.
  5,10-Methenyltetrahydrofolate <=> 5,10-Methylenetetrahydrofolate. 5,10-Methylenetetrahydrofolate + NADP+ <=> 5,10-Methenyltetrahydrofolate + NADPH (R01220, EC 1.5.1.5). Catalysed by methylenetetrahydrofolate dehydrogenase (NADP+) / methenyltetrahydrofolate cyclohydrolase: C6568_17480.
  5,10-Methylenetetrahydrofolate <=> 5-Methyltetrahydrofolate. 5-Methyltetrahydrofolate + NAD+ <=> 5,10-Methylenetetrahydrofolate + NADH + H+ (R07168, EC 1.5.1.54). Catalysed by methylenetetrahydrofolate reductase (NADH): metF (C6568_05200).
  (2R)-3-Sulfolactate <=> 3-Sulfopyruvate. (2R)-3-Sulfolactate + NAD+ <=> 3-Sulfopyruvate + NADH + H+ (R07136, EC 1.1.1.37). Catalysed by malate dehydrogenase: C6568_02095.
  L-Aspartate <=> 4-Phospho-L-aspartate. ATP + L-Aspartate <=> ADP + 4-Phospho-L-aspartate (R00480, EC 2.7.2.4). Catalysed by aspartate kinase: C6568_01800.
  4-Phospho-L-aspartate <=> L-Aspartate 4-semialdehyde. L-Aspartate 4-semialdehyde + Orthophosphate + NADP+ <=> 4-Phospho-L-aspartate + NADPH + H+ (R02291, EC 1.2.1.11). Catalysed by aspartate-semialdehyde dehydrogenase: asd (C6568_02960).
  5-Carboxymethyl-2-hydroxymuconate <=> 5-Carboxy-2-oxohept-3-enedioate (R04379, EC 5.3.3.10). Catalysed by 5-carboxymethyl-2-hydroxymuconate isomerase: C6568_12685.
  3-Oxopropanoate <=> Acetyl-CoA. 3-Oxopropanoate + CoA + NAD+ <=> Acetyl-CoA + CO2 + NADH + H+ (R00705, EC 1.2.1.18, 1.2.1.27). Catalysed by malonate-semialdehyde dehydrogenase (acetylating) / methylmalonate-semialdehyde dehydrogenase: mmsA (C6568_09145), mmsA (C6568_17175).
  3-Oxopropanoate <=> Acetyl-CoA. 3-Oxopropanoate + CoA + NADP+ <=> Acetyl-CoA + CO2 + NADPH + H+ (R00706, EC 1.2.1.18). Catalysed by malonate-semialdehyde dehydrogenase (acetylating) / methylmalonate-semialdehyde dehydrogenase: mmsA.
  (S)-Malate <=> Pyruvate + CO2. (S)-Malate + NADP+ <=> Pyruvate + CO2 + NADPH + H+ (R00216, EC 1.1.1.40). Catalysed by malate dehydrogenase (oxaloacetate-decarboxylating)(NADP+): C6568_09190, C6568_14165.
  Sulfate <=> Adenylyl sulfate. ATP + Sulfate <=> Diphosphate + Adenylyl sulfate (R00529, EC 2.7.7.4). Catalysed by sulfate adenylyltransferase subunit 1: C6568_14750; sulfate adenylyltransferase subunit 2: C6568_14755.
  3'-Phosphoadenylyl sulfate <=> Sulfite. Thioredoxin + 3'-Phosphoadenylyl sulfate <=> Thioredoxin disulfide + Sulfite + Adenosine 3',5'-bisphosphate (R02021, EC 1.8.4.8). Catalysed by phosphoadenosine phosphosulfate reductase: C6568_14760.
  Sulfite <=> Hydrogen sulfide. Hydrogen sulfide + 3 NADP+ + 3 H2O <=> Sulfite + 3 NADPH + 3 H+ (R00858, EC 1.8.1.2). Catalysed by sulfite reductase (NADPH) hemoprotein beta-component: C6568_14770.
  Nitrate <=> Nitrite. Nitrate + Hydroquinone <=> Nitrite + Quinone + H2O (R09497, EC 1.7.5.1). Catalysed by nitrate reductase / nitrite oxidoreductase, alpha subunit: C6568_06865; nitrate reductase / nitrite oxidoreductase, beta subunit: narH; nitrate reductase gamma subunit: narI.
  Thiosulfate <=> Sulfate. Thiosulfate + 5 H2O + 8 Ferricytochrome c <=> 2 Sulfate + 8 Ferrocytochrome c + 10 H+ (R10151). Catalysed by L-cysteine S-thiosulfotransferase: soxA (C6568_08785); L-cysteine S-thiosulfotransferase: soxX (C6568_08780); S-sulfosulfanyl-L-cysteine sulfohydrolase: C6568_01375, soxB (C6568_08775); sulfane dehydrogenase subunit SoxC: soxC (C6568_08805); sulfur-oxidizing protein SoxY: soxY (C6568_08795), C6568_11430; sulfur-oxidizing protein SoxZ: soxZ (C6568_08790); S-disulfanyl-L-cysteine oxidoreductase SoxD: C6568_08800.
  Hydrogen sulfide <=> Sulfur. Hydrogen sulfide + 2 Ferricytochrome c <=> Sulfur + 2 Ferrocytochrome c + 2 H+ (R09499, EC 1.8.2.3). Catalysed by sulfide dehydrogenase [flavocytochrome c] flavoprotein chain: C6568_08835, C6568_11370; cytochrome subunit of sulfide dehydrogenase: C6568_08840.
  (Z)-But-2-ene-1,2,3-tricarboxylate <=> (2S,3R)-3-Hydroxybutane-1,2,3-tricarboxylate. (2S,3R)-3-Hydroxybutane-1,2,3-tricarboxylate <=> (Z)-But-2-ene-1,2,3-tricarboxylate + H2O (R04425, EC 4.2.1.99). Catalysed by aconitate hydratase 2 / 2-methylisocitrate dehydratase: acnB; aconitate hydratase A / 2-methylisocitrate dehydratase: acnA.
  Acetaldehyde <=> Acetate. Acetaldehyde + NAD+ + H2O <=> Acetate + NADH + H+ (R00710, EC 1.2.1.3). Catalysed by aldehyde dehydrogenase (NAD+): C6568_01395.
  Acetaldehyde <=> Acetate. Acetaldehyde + NADP+ + H2O <=> Acetate + NADPH + H+ (R00711, EC 1.2.1.-). Catalysed by aldehyde dehydrogenase: C6568_11465.
  Glycolate <=> Glyoxylate. Glycolate + NADP+ <=> Glyoxylate + NADPH + H+ (R00465, EC 1.1.1.79). Catalysed by glyoxylate/hydroxypyruvate/2-ketogluconate reductase: C6568_15605; glyoxylate/hydroxypyruvate reductase: C6568_11505.
  Glycolate <=> Glyoxylate. Glycolate + Oxygen <=> Glyoxylate + Hydrogen peroxide (R00475, EC 1.1.3.15). Catalysed by glycolate dehydrogenase FAD-linked subunit: C6568_06910; glycolate dehydrogenase FAD-binding subunit: C6568_08115; glycolate dehydrogenase iron-sulfur subunit: C6568_08105.

Name of this pathway: Microbial metabolism in diverse environments - Melaminivora suipulveris
KEGG pathway mela01120
Class: Pathway map
